AGORA2 Helicobacter pylori GAM115Ai: Galactose metabolism
Organism: Helicobacter pylori GAM115Ai
3 reactions and 7 genes.
Reactions are grouped by the subsystem they have in other AGORA2 strains.

1. 2-dehydro-3-deoxy-6-phosphogalactonate aldolase, EC 4.1.2.21
   2-Dehydro-3-deoxy-D-galactonate 6-phosphate <=> Glyceraldehyde 3-phosphate + Pyruvate  (cytoplasm)
   Genes: HMPREF1397_RS0102310 or HMPREF1397_RS05305 or WP_001932341.1 or WP_000688997.1
   MetaNetX MNXR55208

2. UTP-Glucose-1-Phosphate Uridylyltransferase, EC 2.7.7.9
   D-Glucose 1-phosphate + H+ + UTP <=> Diphosphate + UDPglucose  (cytoplasm)
   Genes: HMPREF1397_RS06610 or WP_000591472.1
   MetaNetX MNXR69105

3. UDPglucose 4-Epimerase, EC 5.1.3.2
   UDPglucose <=> UDP-D-galactose(2-)  (cytoplasm)
   Genes: HMPREF1397_RS08745
   KEGG R00291; MetaNetX MNXR105057